One subsystem of Burkholderia.gladioli_7_model (LanCong07/maize), a genome-scale metabolic model of Burkholderia gladioli: 6 reactions.
The model file names no subsystems; reactions are grouped by the subsystem or pathway that their identifiers have in BiGG, VMH, KEGG or MetaCyc, so a group may be only a fragment of its pathway.

1. Ribose-5-phosphate isomerase, EC 5.3.1.6
   Alpha-D-Ribose 5-phosphate <=> D-Ribulose 5-phosphate  (cytosol)

2. Ribulose 5-phosphate 3-epimerase, EC 5.1.3.1
   D-Ribulose 5-phosphate <=> D-Xylulose 5-phosphate  (cytosol)

3. Phosphoketolase (xylulose-5-phosphate utilizing)
   Phosphate + D-Xylulose 5-phosphate => Acetyl phosphate + Glyceraldehyde 3-phosphate + H2O  (cytosol)

4. Transaldolase, EC 2.2.1.2
   Glyceraldehyde 3-phosphate + Sedoheptulose 7-phosphate <=> D-Erythrose 4-phosphate + D-Fructose 6-phosphate  (cytosol)

5. Transketolase, EC 2.2.1.1
   D-Erythrose 4-phosphate + D-Xylulose 5-phosphate <=> D-Fructose 6-phosphate + Glyceraldehyde 3-phosphate  (cytosol)

6. Transketolase, EC 2.2.1.1
   Alpha-D-Ribose 5-phosphate + D-Xylulose 5-phosphate <=> Glyceraldehyde 3-phosphate + Sedoheptulose 7-phosphate  (cytosol)

Subsystem: Pentose phosphate pathway